Hyphomicrobium-nitrativorans (paromita98/RECONSTRUCTION-OF-GENOME-SCALE-METABOLIC-MODEL): L-proline degradation I
Organism: Hyphomicrobium nitrativorans
8 reactions and 2 genes.

- H2O + NAD + L-Glutamate5-semialdehyde -> 2 H+ + NADH + L-Glutamate in the cytosol. L-Glutamate 5-semialdehyde:NAD+ oxidoreductase (EC 1.2.1.88, 1.5.1.12), encoded by NC_022997_1_1481148_1479730 or NC_022997_1_3136307_3133275.
- L-Glutamate5-semialdehyde -> H+ + H2O + 1-Pyrroline-5-carboxylate in the cytosol. L-glutamate 5-semialdehyde dehydratase (spontaneous), no gene assigned.
- 2 H2O + NAD + 1-Pyrroline-5-carboxylate -> H+ + NADH + L-Glutamate in the cytosol. (S)-1-pyrroline-5-carboxylate:NAD+ oxidoreductase (EC 1.2.1.88, 1.5.1.12), encoded by NC_022997_1_1481148_1479730 or NC_022997_1_3136307_3133275.
- 2 H2O + NADP + 1-Pyrroline-5-carboxylate -> H+ + L-Glutamate + NADPH in the cytosol. (S)-1-pyrroline-5-carboxylate:NADP+ oxidoreductase (EC 1.2.1.88, 1.5.1.12), encoded by NC_022997_1_1481148_1479730 or NC_022997_1_3136307_3133275.
- 2 H2O + NAD + 3-Hydroxy-L-1-pyrroline-5-carboxylate <-> H+ + NADH + 4-Hydroxy-L-glutamate in the cytosol. L-1-Pyrroline-3-hydroxy-5-carboxylate:NAD+ oxidoreductase (EC 1.2.1.88, 1.5.1.12), encoded by NC_022997_1_1481148_1479730 or NC_022997_1_3136307_3133275.
- 2 H2O + NADP + 3-Hydroxy-L-1-pyrroline-5-carboxylate <-> H+ + NADPH + 4-Hydroxy-L-glutamate in the cytosol. L-1-Pyrroline-3-hydroxy-5-carboxylate:NADP+ oxidoreductase (EC 1.2.1.88, 1.5.1.12), encoded by NC_022997_1_1481148_1479730 or NC_022997_1_3136307_3133275.
- 2 H+ + NADH + 4-Hydroxy-L-glutamate <-> H2O + NAD + L-4-Hydroxyglutamatesemialdehyde in the cytosol. L-erythro-4-Hydroxyglutamate:NAD+ oxidoreductase (EC 1.5.5.2), encoded by NC_022997_1_1481148_1479730 or NC_022997_1_3136307_3133275.
- L-Proline + Ubiquinone-8 -> H+ + 1-Pyrroline-5-carboxylate + Ubiquinol-8 in the cytosol. proline oxidase (EC 1.5.5.2), encoded by NC_022997_1_3136307_3133275.

Genes: NC_022997_1_1481148_1479730, NC_022997_1_3136307_3133275